Xylene degradation - Vreelandella sp. F11
KEGG pathway vre00622
Organism: Vreelandella sp. F11 (Prokaryotes > Bacteria > other Gammaproteobacteria > Vreelandella)
Derived from the reference map by orthology, which does not show that the pathway is active here.
Only part of this genome's gene assignments is listed here.
Class: Metabolism > Xenobiotics biodegradation and metabolism

Benzoate degradation, benzoate => catechol / methylbenzoate => methylcatechol (module M00551, complete in this genome)
(1) Benzoate => (1R,6S)-1,6-Dihydroxycyclohexa-2,4-diene-1-carboxylate. Benzoate + NADH + H+ + Oxygen <=> (1R,6S)-1,6-Dihydroxycyclohexa-2,4-diene-1-carboxylate + NAD+ (R05621, EC 1.14.12.10). Catalysed by benzoate/toluate 1,2-dioxygenase subunit beta: benB (ACFIOZ_21250); benzoate/toluate 1,2-dioxygenase reductase component: benC (ACFIOZ_21245).
(2) (1R,6S)-1,6-Dihydroxycyclohexa-2,4-diene-1-carboxylate => Catechol. (1R,6S)-1,6-Dihydroxycyclohexa-2,4-diene-1-carboxylate + NAD+ <=> Catechol + NADH + CO2 + H+ (R00813, EC 1.3.1.25). Catalysed by dihydroxycyclohexadiene carboxylate dehydrogenase: benD (ACFIOZ_21240).
(3) New starting compound: Toluate => cis-1,2-Dihydroxy-4-methylcyclohexa-3,5-diene-1-carboxylate. Toluate + Oxygen + NADH + H+ <=> cis-1,2-Dihydroxy-4-methylcyclohexa-3,5-diene-1-carboxylate + NAD+ (R05290, EC 1.14.12.-). Catalysed by benzoate/toluate 1,2-dioxygenase subunit beta: benB; benzoate/toluate 1,2-dioxygenase reductase component: benC.
(4) cis-1,2-Dihydroxy-4-methylcyclohexa-3,5-diene-1-carboxylate => 4-Methylcatechol. cis-1,2-Dihydroxy-4-methylcyclohexa-3,5-diene-1-carboxylate + NAD+ <=> 4-Methylcatechol + CO2 + NADH + H+ (R05292, EC 1.3.1.67). Catalysed by dihydroxycyclohexadiene carboxylate dehydrogenase: benD.
(5) New starting compound: o-Toluate => 1,2-Dihydroxy-6-methylcyclohexa-3,5-dienecarboxylate. o-Toluate + Oxygen + NADH + H+ <=> 1,2-Dihydroxy-6-methylcyclohexa-3,5-dienecarboxylate + NAD+ (R05428, EC 1.14.12.-). Catalysed by benzoate/toluate 1,2-dioxygenase subunit beta: benB; benzoate/toluate 1,2-dioxygenase reductase component: benC.
(6) 1,2-Dihydroxy-6-methylcyclohexa-3,5-dienecarboxylate => 2,3-Dihydroxytoluene. 1,2-Dihydroxy-6-methylcyclohexa-3,5-dienecarboxylate + NAD+ <=> 2,3-Dihydroxytoluene + NADH + CO2 + H+ (R05314, EC 1.3.1.68). Catalysed by dihydroxycyclohexadiene carboxylate dehydrogenase: benD.
(7) New starting compound: m-Methylbenzoate => 1,6-Dihydroxy-5-methylcyclohexa-2,4-dienecarboxylate. m-Methylbenzoate + NADH + Oxygen + H+ <=> 1,6-Dihydroxy-5-methylcyclohexa-2,4-dienecarboxylate + NAD+ (R05665, EC 1.14.12.-). Catalysed by benzoate/toluate 1,2-dioxygenase subunit beta: benB; benzoate/toluate 1,2-dioxygenase reductase component: benC.
(8) 1,6-Dihydroxy-5-methylcyclohexa-2,4-dienecarboxylate => 2,3-Dihydroxytoluene. 1,6-Dihydroxy-5-methylcyclohexa-2,4-dienecarboxylate + NAD+ <=> 2,3-Dihydroxytoluene + CO2 + NADH + H+ (R05309, EC 1.3.1.-). Catalysed by dihydroxycyclohexadiene carboxylate dehydrogenase: benD.

Further reactions
  Toluate => cis-1,2-Dihydroxy-4-methylcyclohexa-3,5-diene-1-carboxylate. Toluate + Oxygen + NADPH + H+ <=> cis-1,2-Dihydroxy-4-methylcyclohexa-3,5-diene-1-carboxylate + NADP+ (R05291, EC 1.14.12.-). Catalysed by benzoate/toluate 1,2-dioxygenase subunit beta: benB; benzoate/toluate 1,2-dioxygenase reductase component: benC.
  cis-1,2-Dihydroxy-4-methylcyclohexa-3,5-diene-1-carboxylate => 4-Methylcatechol. cis-1,2-Dihydroxy-4-methylcyclohexa-3,5-diene-1-carboxylate + NADP+ <=> 4-Methylcatechol + CO2 + NADPH + H+ (R05293, EC 1.3.1.67). Catalysed by dihydroxycyclohexadiene carboxylate dehydrogenase: benD.

Modules complete in this genome
  Benzoate degradation, benzoate => catechol / methylbenzoate => methylcatechol (M00551)
